One subsystem of Generic genome-scale metabolic model of Homo sapiens (QuantitativeBiology/ai-hackathon-humangem), a genome-scale metabolic model of Homo sapiens: 32 reactions and 15 genes.

- H+ + malonyl-CoA + oleoyl-CoA -> 3-oxo-11-cis-eicosenoyl-CoA + CO2 + CoA in the cytosol. very-long-chain 3-oxoacyl-CoA synthase (malonyl-CoA) (EC 2.3.1.199), encoded by ELOVL5 or ELOVL1 or ELOVL4 or ELOVL3 or ELOVL7 or ELOVL6 or ELOVL2. PMID 10970790. Rhea 36511; MetaNetX MNXR103830.
- 3-oxo-11-cis-eicosenoyl-CoA + H+ + NADPH -> 3(S)-hydroxy-11-cis-eicosenoyl-CoA + NADP+ in the cytosol. hydroxysteroid 17-beta dehydrogenase (3-oxo-11-cis-eicosenoyl-CoA) (EC 1.1.1.330), encoded by HSD17B12. PMID 10970790. MetaNetX MNXR103833.
- 3(S)-hydroxy-11-cis-eicosenoyl-CoA -> H2O + trans,cis-2,11-eicosadienoyl-CoA in the cytosol. very-long-chain (3R)-3-hydroxyacyl-CoA dehydratase (EC 4.2.1.134), encoded by HACD3 or HIGD2A or HACD1 or HACD4 or HACD2. PMID 10970790. MetaNetX MNXR103834.
- H+ + NADPH + trans,cis-2,11-eicosadienoyl-CoA -> (11Z)-eicosenoyl-CoA + NADP+ in the cytosol. very-long-chain enoyl-CoA reductase (trans,cis-2,11-eicosadienoyl-CoA) (EC 1.3.1.93), encoded by TECR or TECRL. PMID 10970790. MetaNetX MNXR103835.
- (11Z)-eicosenoyl-CoA + H+ + malonyl-CoA -> 3-oxo-13cis-docosenoyl-CoA + CO2 + CoA in the cytosol. very-long-chain 3-oxoacyl-CoA synthase ((11Z)-eicosenoyl-CoA) (EC 2.3.1.199), encoded by ELOVL5 or ELOVL1 or ELOVL4 or ELOVL3 or ELOVL7 or ELOVL6 or ELOVL2. PMID 10970790. MetaNetX MNXR103831.
- 3-oxo-13cis-docosenoyl-CoA + H+ + NADPH -> 3(S)-hydroxy-13-cis-docosenoyl-CoA + NADP+ in the cytosol. hydroxysteroid 17-beta dehydrogenase (3-oxo-13cis-docosenoyl-CoA) (EC 1.1.1.330), encoded by HSD17B12. PMID 10970790. MetaNetX MNXR103836.
- 3(S)-hydroxy-13-cis-docosenoyl-CoA -> H2O + trans,cis-2,13-docosadienoyl-CoA in the cytosol. very-long-chain (3R)-3-hydroxyacyl-CoA dehydratase (EC 4.2.1.134), encoded by HACD3 or HIGD2A or HACD1 or HACD4 or HACD2. PMID 10970790. MetaNetX MNXR103837.
- H+ + NADPH + trans,cis-2,13-docosadienoyl-CoA -> (13Z)-docosenoyl-CoA + NADP+ in the cytosol. very-long-chain enoyl-CoA reductase (trans,cis-2,13-docosadienoyl-CoA) (EC 1.3.1.93), encoded by TECR or TECRL. PMID 10970790. MetaNetX MNXR103838.
- (13Z)-docosenoyl-CoA + H+ + malonyl-CoA -> 3-oxo-cis-15-tetracosaenoyl-CoA + CO2 + CoA in the cytosol. very-long-chain 3-oxoacyl-CoA synthase ((13Z)-docosenoyl-CoA) (EC 2.3.1.199), encoded by ELOVL5 or ELOVL1 or ELOVL4 or ELOVL3 or ELOVL7 or ELOVL6 or ELOVL2. PMID 10970790. MetaNetX MNXR103832.
- 3-oxo-cis-15-tetracosaenoyl-CoA + H+ + NADPH -> 3(S)-hydroxy-cis-15-tetracosaenoyl-CoA + NADP+ in the cytosol. hydroxysteroid 17-beta dehydrogenase (3-oxo-cis-15-tetracosaenoyl-CoA) (EC 1.1.1.330), encoded by HSD17B12. PMID 10970790. MetaNetX MNXR103840.
- 3(S)-hydroxy-cis-15-tetracosaenoyl-CoA -> H2O + trans,cis-2,15-tetracosadienoyl-CoA in the cytosol. very-long-chain (3R)-3-hydroxyacyl-CoA dehydratase (3(S)-hydroxy-cis-15...) (EC 4.2.1.134), encoded by HACD3 or HIGD2A or HACD1 or HACD4 or HACD2. PMID 10970790. MetaNetX MNXR103841.
- H+ + NADPH + trans,cis-2,15-tetracosadienoyl-CoA -> (15Z)-tetracosenoyl-CoA + NADP+ in the cytosol. very-long-chain enoyl-CoA reductase (trans,cis-2,15-tetracosadienoyl-CoA) (EC 1.3.1.93), encoded by TECR or TECRL. PMID 10970790. MetaNetX MNXR103842.
- (15Z)-tetracosenoyl-CoA + H+ + malonyl-CoA -> 3-oxo-hexacosenoyl-CoA + CO2 + CoA in the cytosol. very-long-chain 3-oxoacyl-CoA synthase ((15Z)-tetracosenoyl-CoA) (EC 2.3.1.199), encoded by ELOVL5 or ELOVL1 or ELOVL4 or ELOVL3 or ELOVL7 or ELOVL6 or ELOVL2. PMID 10970790. MetaNetX MNXR205349.
- 3-oxo-hexacosenoyl-CoA + H+ + NADPH -> 3(S)-hydroxy-hexacosenoyl-CoA + NADP+ in the cytosol. hydroxysteroid 17-beta dehydrogenase (3-oxo-hexacosenoyl-CoA) (EC 1.1.1.330), encoded by HSD17B12. PMID 10970790.
- 3(S)-hydroxy-hexacosenoyl-CoA -> H2O + trans,cis-2,17-hexacosadienoyl-CoA in the cytosol. very-long-chain (3R)-3-hydroxyacyl-CoA dehydratase (EC 4.2.1.134), encoded by HACD3 or HIGD2A or HACD1 or HACD4 or HACD2. PMID 10970790.
- H+ + NADPH + trans,cis-2,17-hexacosadienoyl-CoA -> hexacosenoyl-CoA + NADP+ in the cytosol. very-long-chain enoyl-CoA reductase (trans,cis-2,17-hexacosadienoyl-CoA) (EC 1.3.1.93), encoded by TECR or TECRL. PMID 10970790.
- cis-vaccenoyl-CoA + H+ + malonyl-CoA -> 3-oxo-13-cis-eicosenoyl-CoA + CO2 + CoA in the cytosol. very-long-chain 3-oxoacyl-CoA synthase (cis-vaccenoyl-CoA) (EC 2.3.1.199), encoded by ELOVL5 or ELOVL1 or ELOVL4 or ELOVL3 or ELOVL7 or ELOVL6 or ELOVL2. PMID 10970790. MetaNetX MNXR158500.
- 3-oxo-13-cis-eicosenoyl-CoA + H+ + NADPH -> 3(S)-hydroxy-13-cis-eicosenoyl-CoA + NADP+ in the cytosol. hydroxysteroid 17-beta dehydrogenase (3-oxo-13-cis-eicosenoyl-CoA) (EC 1.1.1.330), encoded by HSD17B12. PMID 10970790.
- 3(S)-hydroxy-13-cis-eicosenoyl-CoA -> H2O + trans,cis-2,13-eicosadienoyl-CoA in the cytosol. very-long-chain (3R)-3-hydroxyacyl-CoA dehydratase (EC 4.2.1.134), encoded by HACD3 or HIGD2A or HACD1 or HACD4 or HACD2. PMID 10970790.
- H+ + NADPH + trans,cis-2,13-eicosadienoyl-CoA -> (13Z)-eicosenoyl-CoA + NADP+ in the cytosol. very-long-chain enoyl-CoA reductase (trans,cis-2,13-eicosadienoyl-CoA) (EC 1.3.1.93), encoded by TECR or TECRL. PMID 10970790. Rhea 39703; MetaNetX MNXR158503.
- (7Z)-octadecenoyl-CoA + H+ + malonyl-CoA -> 3-oxo-9-cis-eicosenoyl-CoA + CO2 + CoA in the cytosol. very-long-chain 3-oxoacyl-CoA synthase ((7Z)-octadecenoyl-CoA) (EC 2.3.1.199), encoded by ELOVL5 or ELOVL1 or ELOVL4 or ELOVL3 or ELOVL7 or ELOVL6 or ELOVL2. PMID 10970790. MetaNetX MNXR158504.
- 3-oxo-9-cis-eicosenoyl-CoA + H+ + NADPH -> 3(S)-hydroxy-9-cis-eicosenoyl-CoA + NADP+ in the cytosol. hydroxysteroid 17-beta dehydrogenase (3-oxo-9-cis-eicosenoyl-CoA) (EC 1.1.1.330), encoded by HSD17B12. PMID 10970790. MetaNetX MNXR158505.
- 3(S)-hydroxy-9-cis-eicosenoyl-CoA -> H2O + trans,cis-2,9-eicosadienoyl-CoA in the cytosol. very-long-chain (3R)-3-hydroxyacyl-CoA dehydratase (EC 4.2.1.134), encoded by HACD3 or HIGD2A or HACD1 or HACD4 or HACD2. PMID 10970790.
- H+ + NADPH + trans,cis-2,9-eicosadienoyl-CoA -> 9-eicosenoyl-CoA + NADP+ in the cytosol. very-long-chain enoyl-CoA reductase (trans,cis-2,9-eicosadienoyl-CoA) (EC 1.3.1.93), encoded by TECR or TECRL. PMID 10970790.
- 9-eicosenoyl-CoA + H+ + malonyl-CoA -> 3-oxo-11cis-docosenoyl-CoA + CO2 + CoA in the cytosol. very-long-chain 3-oxoacyl-CoA synthase (9-eicosenoyl-CoA) (EC 2.3.1.199), encoded by ELOVL5 or ELOVL1 or ELOVL4 or ELOVL3 or ELOVL7 or ELOVL6 or ELOVL2. PMID 10970790.
- 3-oxo-11cis-docosenoyl-CoA + H+ + NADPH -> 3(S)-hydroxy-11-cis-docosenoyl-CoA + NADP+ in the cytosol. hydroxysteroid 17-beta dehydrogenase (3-oxo-11cis-docosenoyl-CoA) (EC 1.1.1.330), encoded by HSD17B12. PMID 10970790. MetaNetX MNXR158509.
- 3(S)-hydroxy-11-cis-docosenoyl-CoA -> H2O + trans,cis-2,11-docosadienoyl-CoA in the cytosol. very-long-chain (3R)-3-hydroxyacyl-CoA dehydratase (EC 4.2.1.134), encoded by HACD3 or HIGD2A or HACD1 or HACD4 or HACD2. PMID 10970790. MetaNetX MNXR158510.
- H+ + NADPH + trans,cis-2,11-docosadienoyl-CoA -> (11Z)-docosenoyl-CoA + NADP+ in the cytosol. very-long-chain enoyl-CoA reductase (trans,cis-2,11-docosadienoyl-CoA) (EC 1.3.1.93), encoded by TECR or TECRL. PMID 10970790. MetaNetX MNXR158511.
- (6Z,9Z)-octadecadienoyl-CoA + H+ + malonyl-CoA -> 3-oxo-eicosadienoyl-CoA + CO2 + CoA in the cytosol. very-long-chain 3-oxoacyl-CoA synthase ((6Z,9Z)-octadecadienoyl-CoA) (EC 2.3.1.199), encoded by ELOVL5 or ELOVL1 or ELOVL4 or ELOVL3 or ELOVL7 or ELOVL6 or ELOVL2. PMID 10970790.
- 3-oxo-eicosadienoyl-CoA + H+ + NADPH -> 3(S)-hydroxy-3-oxo-eicosadienoyl-CoA + NADP+ in the cytosol. hydroxysteroid 17-beta dehydrogenase (3-oxo-eicosadienoyl-CoA) (EC 1.1.1.330), encoded by HSD17B12. PMID 10970790.
- 3(S)-hydroxy-3-oxo-eicosadienoyl-CoA -> H2O + trans,cis-2,8,11-eicosatrienoyl-CoA in the cytosol. very-long-chain (3R)-3-hydroxyacyl-CoA dehydratase (EC 4.2.1.134), encoded by HACD3 or HIGD2A or HACD1 or HACD4 or HACD2. PMID 10970790.
- H+ + NADPH + trans,cis-2,8,11-eicosatrienoyl-CoA -> (8Z,11Z)-eicosadienoyl-CoA + NADP+ in the cytosol. very-long-chain enoyl-CoA reductase (trans,cis-2,8,11-eicosatrienoyl-CoA) (EC 1.3.1.93), encoded by TECR or TECRL. PMID 10970790.

Subsystem: Fatty acid biosynthesis (unsaturated)